Purine metabolism in Candidatus Gastranaerophilales sp2 (metagenomic species pangenome msp_0838)
Subsystem of Gut microbiome atlas model msp_0838, a genome-scale metabolic model of Candidatus Gastranaerophilales sp2 (metagenomic species pangenome msp_0838). It holds 60 reactions.
The model file names no subsystems; reactions are grouped by the subsystem or pathway that their identifiers have in BiGG, VMH, KEGG or MetaCyc, so a group may be only a fragment of its pathway.

1. ATP pyrophosphate-lyase (cyclizing), EC 4.6.1.1
   ATP -> PPi + cAMP  (cytosol)

2. Adenosine 3',5'-phosphate 5'-nucleotidohydrolase, EC 3.1.4.17
   H2O + cAMP -> AMP  (cytosol)

3. ATP:AMP phosphotransferase, EC 2.7.4.3
   ATP + AMP <-> 2 ADP  (cytosol)

4. AMP phosphoribohydrolase, EC 3.2.2.4
   H2O + AMP <-> ribose-5-phosphate + Adenine  (cytosol)

5. AMP:pyrophosphate phosphoribosyltransferase, EC 2.4.2.7, 2.4.2.8
   PRPP + Adenine -> PPi + AMP  (cytosol)

6. Adenine aminohydrolase, EC 3.5.4.2
   H2O + H+ + Adenine -> NH3 + HYXN  (cytosol)

7. IMP:pyrophosphate phosphoribosyltransferase, EC 2.4.2.8
   PRPP + HYXN -> PPi + IMP  (cytosol)

8. Inosine 5'-monophosphate phosphohydrolase, EC 3.1.3.5, 3.1.3.5
   H2O + IMP -> Phosphate + H+ + Inosine  (cytosol)

9. inosine:orthophosphate ribosyltransferase, EC 2.4.2.1, 2.4.2.15
   Phosphate + H+ + Inosine <-> HYXN + Ribose 1-phosphate  (cytosol)

10. Deoxyinosine:orthophosphate ribosyltransferase, EC 2.4.2.1, 2.4.2.4
   Phosphate + H+ + Deoxyinosine <-> HYXN + deoxyribose-1-phosphate  (cytosol)

11. Deoxyguanosine:orthophosphate ribosyltransferase, EC 2.4.2.1, 2.4.2.4
   Phosphate + H+ + Deoxyguanosine <-> Guanine + deoxyribose-1-phosphate  (cytosol)

12. GMP:pyrophosphate phosphoribosyltransferase, EC 2.4.2.7, 2.4.2.8, 2.4.2.22
   PRPP + Guanine -> PPi + GMP  (cytosol)

13. ATP:(d)GMP phosphotransferase, EC 2.7.4.8
   ATP + GMP <-> ADP + GDP  (cytosol)

14. Guanosine 5'-monophosphate phosphohydrolase, EC 3.1.3.5, 3.1.3.5
   H2O + GMP -> Phosphate + H+ + Guanosine  (cytosol)

15. guanosine:orthophosphate ribosyltransferase, EC 2.4.2.1, 2.4.2.15
   Phosphate + H+ + Guanosine <-> Guanine + Ribose 1-phosphate  (cytosol)

16. Guanine aminohydrolase, EC 3.5.4.3
   H2O + H+ + Guanine -> NH3 + XAN  (cytosol)

17. XMP:pyrophosphate phosphoribosyltransferase, EC 2.4.2.22, 2.4.2.8
   PRPP + XAN -> PPi + XMP  (cytosol)

18. IMP:NAD+ oxidoreductase, EC 1.1.1.205
   H2O + NAD + IMP <-> NADH + H+ + XMP  (cytosol)

19. Xanthosine-5'-phosphate:L-glutamine amido-ligase (AMP-forming), EC 6.3.5.2
   H2O + ATP + L-Glutamine + XMP -> PPi + AMP + L-Glutamate + H+ + GMP  (cytosol)

20. Xanthosine 5'-phosphate phosphohydrolase, EC 3.1.3.5, 3.1.3.5
   H2O + XMP -> Phosphate + H+ + Xanthosine  (cytosol)

21. Xanthosine:orthophosphate ribosyltransferase, EC 2.4.2.1
   Phosphate + H+ + Xanthosine <-> XAN + Ribose 1-phosphate  (cytosol)

22. Adenosine:orthophosphate ribosyltransferase, EC 2.4.2.1
   Phosphate + H+ + Adenosine <-> Adenine + Ribose 1-phosphate  (cytosol)

23. Deoxyadenosine:orthophosphate ribosyltransferase, EC 2.4.2.1, 2.4.2.4
   Phosphate + H+ + Deoxyadenosine <-> Adenine + deoxyribose-1-phosphate  (cytosol)

24. IMP 1,2-hydrolase (decyclizing), EC 3.5.4.10
   H2O + IMP <-> FAICAR  (cytosol)

25. IMP:L-aspartate ligase (GDP-forming), EC 6.3.4.4
   GTP + L-Aspartate + IMP <-> Phosphate + GDP + 2 H+ + Adenylosuccinate  (cytosol)

26. N6-(1,2-Dicarboxyethyl)AMP AMP-lyase, EC 4.3.2.2
   Adenylosuccinate <-> AMP + Fumarate  (cytosol)

27. 1-(5'-Phosphoribosyl)-5-amino-4-(N-succinocarboxamide)-imidazole, EC 4.3.2.2
   SAICAR <-> Fumarate + AICAR  (cytosol)

28. 10-Formyltetrahydrofolate:5'-phosphoribosyl-5-amino-4-, EC 2.1.2.3
   10-Formyltetrahydrofolate + AICAR -> Tetrahydrofolate + FAICAR  (cytosol)

29. Adenosine 5'-monophosphate phosphohydrolase, EC 3.1.3.5, 3.1.3.5
   H2O + AMP -> Phosphate + H+ + Adenosine  (cytosol)

30. ATP:nucleoside-diphosphate phosphatransferase, EC 2.7.4.6
   ATP + GDP <-> ADP + GTP  (cytosol)

31. ATP:nucleoside-diphosphate phosphatransferase, EC 2.7.4.6
   ATP + NDP <-> ADP + NTP  (cytosol)

32. Guanosine 5'-triphosphate pyrophosphohydrolase, EC 3.6.1.8, 3.6.1.19
   H2O + GTP -> PPi + GMP  (cytosol)

33. ATP:GTP 3'-pyrophosphotransferase, EC 2.7.6.5
   ATP + GTP -> AMP + Guanosine 5'-triphosphate,3'-diphosphate  (cytosol)

34. Guanosine 3'-diphosphate 5'-triphosphate 5'-phosphohydrolase, EC 3.6.1.11, 3.6.1.40
   H2O + Guanosine 5'-triphosphate,3'-diphosphate -> Phosphate + H+ + Guanosine 3',5'-bis(diphosphate)  (cytosol)

35. GTP:pyruvate O2-phosphotransferase, EC 2.7.1.40
   GDP + Phosphoenolpyruvate -> Pyruvate + GTP  (cytosol)

36. GTP pyrophosphate-lyase (cyclizing), EC 4.6.1.1, 4.6.1.2
   GTP -> PPi + cGMP  (cytosol)

37. ATP:nucleoside-diphosphate phosphatransferase, EC 2.7.4.6
   ATP + IDP <-> ADP + ITP  (cytosol)

38. Inosine 5'-triphosphate pyrophosphohydrolase, EC 3.6.1.8, 3.6.1.19
   H2O + ITP -> PPi + IMP  (cytosol)

39. ADPribose ribophosphohydrolase, EC 3.6.1.13
   H2O + ADPribose -> AMP + ribose-5-phosphate  (cytosol)

40. 5-Phosphoribosylamine:pyrophosphate phosphoribosyltransferase, EC 2.4.2.14
   H2O + L-Glutamine + PRPP -> PPi + L-Glutamate + 5-Phosphoribosylamine  (cytosol)

41. 5-Phospho-D-ribosylamine:glycine ligase (ADP-forming), EC 6.3.4.13
   ATP + Glycine + 5-Phosphoribosylamine -> ADP + Phosphate + H+ + GAR  (cytosol)

42. 10-Formyltetrahydrofolate:5'-phosphoribosylglycinamide, EC 2.1.2.2
   10-Formyltetrahydrofolate + GAR -> H+ + Tetrahydrofolate + N-Formyl-GAR  (cytosol)

43. 5'-Phosphoribosylformylglycinamide:L-glutamine amido-ligase, EC 6.3.5.3
   H2O + ATP + L-Glutamine + N-Formyl-GAR -> ADP + Phosphate + L-Glutamate + H+ + 5'-Phosphoribosylformylglycinamidine  (cytosol)

44. 2-(Formamido)-N1-(5-phosphoribosyl)acetamidine cyclo-ligase, EC 6.3.3.1
   ATP + 5'-Phosphoribosylformylglycinamidine <-> ADP + Phosphate + H+ + AIR  (cytosol)

45. XTP pyrophosphohydrolase, EC 3.6.1.19
   H2O + XTP -> PPi + XMP  (cytosol)

46. ATP:nucleoside-diphosphate phosphatransferase, EC 2.7.4.6
   ATP + dIDP <-> ADP + dITP  (cytosol)

47. 2'-Deoxyinosine-5'-triphosphate pyrophosphohydrolase, EC 3.6.1.19
   H2O + dITP -> PPi + dIMP  (cytosol)

48. 2',3'-Cyclic AMP 3'-nucleotidohydrolase, EC 3.1.4.16
   H2O + 2',3'-Cyclic AMP -> 3'-AMP  (cytosol)

49. 3'-Adenosine monophosphate phosphohydrolase, EC 3.1.3.6
   H2O + 3'-AMP -> Phosphate + H+ + Adenosine  (cytosol)

50. 1-(5'-Phosphoribosyl)-5-amino-4-imidazolecarboxamide:pyrophosphate, EC 2.4.2.7
   PRPP + 5-Amino-4-imidazolecarboxyamide -> PPi + AICAR  (cytosol)

51. 1-(5-Phosphoribosyl)-5-amino-4-carboxyimidazole:L-aspartate ligase, EC 6.3.2.6
   ATP + L-Aspartate + 5'-Phosphoribosyl-4-carboxy-5-aminoimidazole -> ADP + Phosphate + 2 H+ + SAICAR  (cytosol)

52. 2',3'-Cyclic GMP 3'-nucleotidohydrolase, EC 3.1.4.16
   H2O + 2',3'-Cyclic GMP -> Gp  (cytosol)

53. Guanosine 3'-phosphate phosphohydrolase, EC 3.1.3.6
   H2O + Gp -> Phosphate + H+ + Guanosine  (cytosol)

54. Ribonucleotide reductase: GTP, EC 1.17.4.2
   GTP + trdrd -> H2O + dGTP + trdox  (cytosol)

55. 2'-Deoxyguanosine 5'-triphosphate pyrophosphohydrolase, EC 3.6.1.19
   H2O + dGTP -> PPi + dGMP  (cytosol)

56. 2'-Deoxyguanosine 5'-monophosphate phosphohydrolase, EC 3.1.3.5, 3.1.3.5
   H2O + dGMP -> Phosphate + H+ + Deoxyguanosine  (cytosol)

57. dGTP triphosphohydrolase, EC 3.1.5.1
   H+ + Deoxyguanosine + Triphosphate -> H2O + dGTP  (cytosol)

58. ATP:nucleoside-diphosphate phosphatransferase, EC 2.7.4.6
   ATP + dGDP <-> ADP + dGTP  (cytosol)

59. ATP:(d)GMP phosphotransferase, EC 2.7.4.12, 2.7.4.8
   ATP + dGMP <-> ADP + dGDP  (cytosol)

60. dATP:pyruvate O2-phosphotransferase, EC 2.7.1.40
   Phosphoenolpyruvate + dGDP -> Pyruvate + dGTP  (cytosol)